Cardiolipin Biosynthesis CL(20:2(11Z,14Z)/14:0/20:5(5Z,8Z,11Z,14Z,17Z)/22:5(7Z,10Z,13Z,16Z,19Z)) (SMP0228984)

Organism: Homo sapiens
Category: Metabolite Pathway / Metabolic

Description
Cardiolipin (CL) is an important component of the inner mitochondrial membrane where it constitutes about 20% of the total lipid composition. It is essential for the optimal function of numerous enzymes that are involved in mitochondrial energy metabolism (Wikipedia). Cardiolipin biosynthesis occurs mainly in the mitochondria, but there also exists an alternative synthesis route for CDP-diacylglycerol that takes place in the endoplasmic reticulum. This second route may supplement this pathway. All membrane-localized enzymes are coloured dark green in the image. First, dihydroxyacetone phosphate (or glycerone phosphate) from glycolysis is used by the cytosolic enzyme glycerol-3-phosphate dehydrogenase [NAD(+)] to synthesize sn-glycerol 3-phosphate. Second, the mitochondrial outer membrane enzyme glycerol-3-phosphate acyltransferase esterifies an acyl-group to the sn-1 position of sn-glycerol 3-phosphate to form 1-acyl-sn-glycerol 3-phosphate (lysophosphatidic acid or LPA). Third, the enzyme 1-acyl-sn-glycerol-3-phosphate acyltransferase converts LPA into phosphatidic acid (PA or 1,2-diacyl-sn-glycerol 3-phosphate) by esterifying an acyl-group to the sn-2 position of the glycerol backbone. PA is then transferred to the inner mitochondrial membrane to continue cardiolipin synthesis. Fourth, magnesium-dependent phosphatidate cytidylyltransferase catalyzes the conversion of PA into CDP-diacylglycerol. Fifth, CDP-diacylglycerol--glycerol-3-phosphate 3-phosphatidyltransferase synthesizes phosphatidylglycerophosphate (PGP). Sixth, phosphatidylglycerophosphatase and protein-tyrosine phosphatase dephosphorylates PGP to form phosphatidylglycerol (PG). Last, cardiolipin synthase catalyzes the synthesis of cardiolipin by transferring a phosphatidyl group from a second CDP-diacylglycerol to PG. It requires a divalent metal cation cofactor.

Reactions among these elements
1. Dihydroxyacetone phosphate + NADH => Glycerol 3-phosphate + NAD; enzyme: Glycerol-3-phosphate dehydrogenase [NAD(+)], cytoplasmic (GPD1)
2. Eicosadienoyl-CoA + Glycerol 3-phosphate => Coenzyme A + LysoPA(20:2(11Z,14Z)/0:0); enzyme: Glycerol-3-phosphate acyltransferase (GPAM)

Proteins
Glycerol-3-phosphate dehydrogenase [NAD(+)], cytoplasmic (GPD1, P21695); 1-Acyl-sn-glycerol-3-phosphate acyltransferase epsilon (AGPAT5, Q9NUQ2); Phosphatidate cytidylyltransferase 2 (CDS2, O95674); CDP-diacylglycerol--glycerol-3-phosphate 3-phosphatidyltransferase, mitochondrial (PGS1, Q32NB8); Phosphatidylglycerophosphatase and protein-tyrosine phosphatase 1 (PTPMT1, Q8WUK0); Cardiolipin synthase (CRLS1, Q9UJA2); Glycerol-3-phosphate acyltransferase

Genes in the diagram
GPAM

Metabolites
Coenzyme A; Cytidine monophosphate; Cytidine triphosphate; Dihydroxyacetone phosphate; Eicosadienoyl-CoA; Glycerol 3-phosphate; Hydrogen Ion; LysoPA(20:2(11Z,14Z)/0:0); NAD; NADH; PA(20:2(11Z,14Z)/14:0); PG(16:0/16:0); Phosphate; Pyrophosphate; Tetradecanoyl-CoA ; Water

References
PMID 16678169, PMID 21173190, PMID 22409430, PMID 16460752, PMID 24549054, PMID 7772607, PMID 14702039, PMID 17974005